Pathway: RNA polymerase - Acinetobacter baumannii AB0057
KEGG pathway abn03020
Organism: Acinetobacter baumannii AB0057 (Prokaryotes > Bacteria > other Gammaproteobacteria > Acinetobacter)
Genes are placed on KEGG's reference pathway by orthology. The organism may not use every step.
Class: Genetic Information Processing > Transcription

[Genes]
rpoB (AB57_06420): RpoB [K03043; EC 2.7.7.6]
AB57_0370: DNA-directed RNA polymerase subunit beta' [K03046; EC 2.7.7.6]
AB57_3505: DNA-directed RNA polymerase subunit alpha [K03040; EC 2.7.7.6]
AB57_3628: DNA-directed RNA polymerase subunit omega [K03060; EC 2.7.7.6]
